1249650.3 (emmamglass/Bacterial_Pathogens_GENRE_Database), a genome-scale metabolic model of Ehrlichia chaffeensis str. West Paces: subsystems with one or two reactions
The model file names no subsystems; reactions are grouped by the subsystem or pathway that their identifiers have in BiGG, VMH, KEGG or MetaCyc, so a group may be only a fragment of its pathway.
Identifiers like echa:ECHHL_0189 are KEGG genes, often of other species, which seem to stand in for this genome's matching genes.

Drug metabolism - other enzymes
- 6-Thioinosine 5'-monophosphate + H2O + NAD <=> 6-Thioxanthine 5'-monophosphate + NADH + H+ in the cytosol. 6-thioinosine 5'-monophosphate:NAD+ oxidoreductase (EC 1.1.1.205), encoded by echa:ECHHL_0189 or mru:mru_1208.
- L-Glutamine + 6-Thioxanthine 5'-monophosphate + H2O + ATP <=> 6-Thioguanosine monophosphate + L-Glutamate + PPi + AMP + 3 H+ in the cytosol. 6-Thioxanthine 5'-Monophosphate:L-Glutamine Amido-Ligase (Amp-Forming) (EC 6.3.5.2), encoded by ech:ECH_0123.

Histidine metabolism
- H2O + Phosphoribosyl-AMP <=> phosphoribosylformiminoaicar-phosphate in the cytosol. 1-(5-phospho-D-ribosyl)-AMP 1,6-hydrolase (EC 3.5.4.19), no gene assigned.
- phosphoribosylformiminoaicar-phosphate <=> phosphoribulosylformimino-AICAR-phosphate in the cytosol. 1-(5-Phosphoribosyl)-5-[(5-Phosphoribosylamino)Methylideneamino]Imidazole-4-Carboxamide Ketol-Isomerase (EC 5.3.1.16), encoded by cha:CHAB381_0946.

Biosynthesis of unsaturated fatty acids
- 3-Oxostearoyl-CoA + NADPH + H+ <=> 3-Hydroxystearoyl-CoA + NADP in the cytosol. rxn07573 (EC 1.1.1.-), encoded by ech:ECH_0669 or lpak:GDS87_09945.

Peptidoglycan biosynthesis
- UDP-N-acetylmuramoyl-L-alanyl-D-glutamyl-L-lysine + ATP + Ala-Ala <=> UDP-N-acetylmuramoyl-L-alanyl-D-glutamyl-L-lysyl-D-alanyl-D-alanine + ADP + Phosphate + H+ in the cytosol. Udp-N-Acetylmuramoyl-L-Alanyl-D-Glutamyl-L-Lysine:Alanyl-D-Alanine Ligase (Adp-Forming) (EC 6.3.2.10), encoded by hmo:HM1_1592 or halk:CUU95_12670 or net:Neut_0908.

superpathway of seleno-compound metabolism
- O-Acetyl-L-serine + Selenide <=> Selenocysteine + Acetate in the cytosol. O3-Acetyl-L-serine acetate-lyase (adding hydrogen sulfide) (EC 2.5.1.47), encoded by thap:FNC98_15825.

Starch and sucrose metabolism
- UDPglucuronate <=> UDPgalacturonate in the cytosol. UDP glucuronic epimerase (EC 5.1.3.6), encoded by deo:CAY53_10930.
- Amylose <=> Starch in the cytosol. 1,4-Alpha-D-Glucan:1,4-Alpha-D-Glucan 6-Alpha-D-(1,4-Alpha-D-Glucano)-Transferase (EC 2.4.1.18), no gene assigned.

pyruvate fermentation to acetate and lactate I
- NAD + CoA + Pyruvate <=> Acetyl-CoA + NADH + CO2 in the cytosol. Pyruvate Dehydrogenase (EC 1.2.1.-, 1.2.1.M10, 1.2.4.1), encoded by echa:ECHHL_0923 or ech:ECH_0992 or echa:ECHHL_0966 or ech:ECH_0220 or ech:ECH_0509.

Streptomycin biosynthesis
- Inositol 3-phosphate + H2O => Phosphate + L-Inositol in the cytosol. Myo-Inositol-1(Or 4)-Monophosphatase (EC 3.1.3.25), encoded by echa:ECHHL_0686.

Chlorocyclohexane and chlorobenzene degradation
- Chloroacetic acid + H2O <=> Cl- + H+ + Glycolate in the cytosol. Chloroacetic acid halidohydrolase (EC 3.8.1.2, 3.8.1.3), encoded by mhey:H2LOC_016615.

superpathway of cytosolic glycolysis (plants), pyruvate dehydrogenase and TCA cycle
- NAD + CoA + 2-Oxoglutarate <=> NADH + CO2 + Succinyl-CoA in the cytosol. 2-Oxoglutarate dehydrogenase complex (EC 1.2.1.M9, 1.2.4.2, 1.8.1.4), encoded by ech:ECH_0992 or ech:ECH_0832 or ech:ECH_0509 or ech:ECH_1065.

Carbon fixation in photosynthetic organisms
- D-fructose-6-phosphate + Glyceraldehyde3-phosphate <=> D-Xylulose5-phosphate + D-Erythrose4-phosphate in the cytosol. Transketolase, Putative (EC 2.2.1.1), encoded by ech:ECH_0465.
- Glycerone-phosphate + D-Erythrose4-phosphate <=> Sedoheptulose 1,7-bisphosphate in the cytosol. Sedoheptulose 1,7-Bisphosphate D-Glyceraldehyde-3-Phosphate-Lyase (EC 4.1.2.-, 4.1.2.13), encoded by ech:ECH_0097.

Fructose and mannose metabolism
- D-fructose-1-phosphate <=> D-Glyceraldehyde + Glycerone-phosphate in the cytosol. D-Fructose 1-phosphate D-glyceraldehyde-3-phosphate-lyase (EC 4.1.2.13), encoded by ech:ECH_0097.
- D-Allose 6-phosphate <=> Allulose 6-phosphate in the cytosol. D-Allose-6-Phosphate Aldose-Ketose-Isomerase (EC 5.3.1.-), encoded by ech:ECH_0638.

Biosynthesis of ansamycins
- ribose-5-phosphate + Aminofructose 6-phosphate <=> Iminoerythrose 4-phosphate + Sedoheptulose7-phosphate in the cytosol. 1-deoxy-1-imino-D-erythrose 4-phosphate synthase (EC 2.2.1.1), encoded by ech:ECH_0465.

Styrene degradation
- Acrylamide + H2O => Acrylate + NH3 in the cytosol. Acrylamidase (EC 3.5.1.4), encoded by lagg:B0E33_10030.

Tryptophan metabolism
- Indole-3-acetamide + H2O => Indoleacetate + NH3 in the cytosol. Indole Acetamide Hydrolase (EC 3.5.1.4), encoded by lagg:B0E33_10030.
- NAD + CoA + 2-Oxoadipate <=> Glutaryl-CoA + NADH + CO2 in the cytosol. 2-Oxoadipate Dehydrogenase Complex (EC 1.2.4.2, 1.8.1.4, 2.3.1.61), encoded by ech:ECH_0832.

Aminobenzoate degradation
- Benzamide + H2O => Benzoate + NH3 in the cytosol. Acylamide aminohydrolase (EC 3.5.1.4), encoded by lagg:B0E33_10030.

C5-Branched dibasic acid metabolism
- Itaconate + ATP + CoA <=> Itaconyl-CoA + ADP + Phosphate in the cytosol. Itaconate--CoA ligase (ADP-forming) (EC 6.2.1.5), encoded by ech:ECH_0979 or ech:ECH_0980.

D-Alanine metabolism
- 2 D-Alanine + ATP => ADP + Phosphate + H+ + Ala-Ala in the cytosol. ALAALAr (EC 6.3.2.4), encoded by mmn:midi_01206.

Limonene and pinene degradation
- Perillyl alcohol + NAD <=> Perillaldehyde + NADH + H+ in the cytosol. Perillyl-alcohol:NAD+ oxidoreductase (EC 1.1.1.144), encoded by ag:AAC25032.

gallate degradation II
- Gallate + O2 => 2-Pyrone-4,6-dicarboxylate + H2O + H+ in the cytosol. Gallate:oxygen 3,4-oxidoreductase (decyclizing) (EC 1.13.11.3), encoded by ech:ECH_0368.

Zeatin biosynthesis
- tRNA + DMAPP <=> tRNA containing 6-isopentenyladenosine + PPi in the cytosol. delta2-isopentenyl-diphosphate:tRNA isopentenyltransferase (EC 2.5.1.75), encoded by ech:ECH_0588.

Lipoic acid metabolism
- Apoprotein + Lipoyl-ACP <=> H+ + ACP + Protein N6-(lipoyl)lysine in the cytosol. lipoyl-[acp]:protein N6-lipoyltransferase (EC 2.3.1.181), encoded by pcre:NCTC12858_00622 or ech:ECH_0371.
- Apoprotein + Octanoyl-ACP <=> Protein N6-(octanoyl)lysine + H+ + ACP in the cytosol. octanoyl-[acp]:protein N6-octanoyltransferase (EC 2.3.1.181), encoded by pcre:NCTC12858_00622 or ech:ECH_0371.

Phenylalanine, tyrosine and tryptophan biosynthesis
- 3-phosphoshikimate + Phosphoenolpyruvate => 5-O--1-Carboxyvinyl-3-phosphoshikimate + Phosphate in the cytosol. 3-Phosphoshikimate 1-Carboxyvinyltransferase (EC 2.5.1.19), encoded by ech:ECH_0920.

Phenylpropanoid biosynthesis
- 5-Hydroxyferuloyl-CoA + S-Adenosyl-L-methionine <=> Sinapoyl-CoA + S-Adenosyl-homocysteine + H+ in the cytosol. S-Adenosyl-L-Methionine:Caffeoyl-Coa 3-O-Methyltransferase (EC 2.1.1.104), encoded by glj:GKIL_3369.

Lipopolysaccharide biosynthesis
- Lipid A disaccharide + ATP <=> Lipid IV(A) + ADP + H+ in the cytosol. Lipid-A 4'-Kinase (EC 2.7.1.130), encoded by neu:NE2164.

Butanoate metabolism
- 4-Hydroxybutanoate + Acetyl-CoA <=> 4-Hydroxybutyryl-CoA + Acetate in the cytosol. RXN-8889 (EC 2.8.3.-), encoded by arf:AR1Y2_2846.

Chloroalkane and chloroalkene degradation
- cis-3-Chloro-2-propene-1-ol + NAD <=> cis-3-Chloroallyl aldehyde + NADH + H+ in the cytosol. cis-3-Chloro-2-propene-1-ol:NAD+ oxidoreductase (EC 1.1.1.1), encoded by myt:MYE_00095.

Naphthalene degradation
- (2-Naphthyl)methanol + NAD <=> 2-Naphthaldehyde + NADH + H+ in the cytosol. Alcohol:Nad+ Oxidoreductase (EC 1.1.1.1), encoded by myt:MYE_00095.
- 1-Naphthalenemethanol + NAD <=> 1-Naphthaldehyde + NADH + H+ in the cytosol. 1-Hydroxymethylnaphthalene:Nad+ Oxidoreductase (EC 1.1.1.1), encoded by myt:MYE_00095.

Tyrosine metabolism
- 3,4-Dihydroxymandelaldehyde + NADH + H+ <=> 3,4-Dihydroxyphenylethyleneglycol + NAD in the cytosol. 3,4-Dihydroxyphenylglycolaldehyde Reductase (EC 1.1.1.1), encoded by myt:MYE_00095.

Retinol metabolism
- Retinol + NAD <=> Retinal + NADH + H+ in the cytosol. Retinol Dehydrogenase (EC 1.1.1.1, 1.1.1.105), encoded by myt:MYE_00095.

Galactose metabolism
- UDP-glucose <=> UDP-galactose in the cytosol. 4-epimerase (EC 5.1.3.2), encoded by noh:G5V57_01460.

Steroid degradation
- 3-HSA + O2 + FMNH2 => 3,4-Dihydroxy-9,10-secoandrosta-1,3,5(10)-triene-9,17-dione + H2O + FMN in the cytosol. 3-Hydroxy-9,10-Secoandrosta-1,3,5(10)-Triene-9,17-Dione,Fmnh2:Oxygen Oxidoreductase (EC 1.14.14.12), encoded by pve:UC34_07050.

molybdenum cofactor biosynthesis
- Molybdate + 5'-O-{[({[(5aR,8R,9aR)-2-amino-4-oxo-6-sulfanyl-7-sulfido-3,5,5a,8,9a,10-hexahydro-4H-pyrano[3,2-g]pteridin-8-yl]methoxy}phosphinato)oxy]phosphinato}adenosine + H+ <=> Mo-molybdopterin + H2O + AMP in the cytosol. Adenylyl-Molybdopterin:Molybdate Molybdate Transferase (Amp-Forming) (EC 2.10.1.1), encoded by iva:Isova_2221 or aai:AARI_04680.

unsaturated, even numbered fatty acid beta-oxidation
- 3-Hydroxybutanoyl-CoA <=> H2O + Crotonyl-CoA in the cytosol. Atech2 (EC 4.2.1.119, 4.2.1.17, 4.2.1.55), encoded by dex:HWD60_13890.

Tropane, piperidine and pyridine alkaloid biosynthesis
- 3 Cadaverine + 4 Pyruvate <=> 17-Oxosparteine + 3 H2O + 4 L-Alanine + H+ in the cytosol. R09048, no gene assigned.
- 17-Oxosparteine <=> Lupanine in the cytosol. R09049, no gene assigned.

superpathway of chorismate metabolism
- L-Glutamate => L-Glutamine + Chorismate in the cytosol. rxn47399_c (EC 2.6.1.85), no gene assigned.

L-proline biosynthesis II (from arginine)
- H2O + 2 H+ + Citrulline <=> CO2 + NH3 + Ornithine in the cytosol. L-Citrulline N5-carbamoyldihydrolase (EC 3.5.1.20), no gene assigned.

nitrite-dependent anaerobic methane oxidation
- 2 NO <=> O2 + N2 in the cytosol. R09996, no gene assigned.

lovastatin biosynthesis
- 11 NADPH + S-Adenosyl-L-methionine + Acetyl-CoA + 18 H+ + 8 Malonyl-CoA => 6 H2O + 11 NADP + 9 CoA + 8 CO2 + S-Adenosyl-homocysteine + Dihydromonacolin L in the cytosol. Acyl-Coa:Malonyl-Coa C-Acyltransferase (Decarboxylating, Oxoacyl- And Enoyl-Reducing, Thioester-Hydrolysing) (EC 2.3.1.161), no gene assigned.

holomycin biosynthesis
- ATP + L-Cysteine + ACP <=> PPi + AMP in the cytosol. rxn45219_c, no gene assigned.

archaetidylserine and archaetidylethanolamine biosynthesis
- 16 Oxidized-ferredoxins + (2S)-2,3-bis{[(3R,7R,11R)-3,7,11,15-tetramethylhexadecyl]oxy}propyl phosphate <=> 16 H+ + 2,3-Bis-O-(geranylgeranyl)glycerol 1-phosphate + 16 Reduced-ferredoxins in the cytosol. rxn45744_c, no gene assigned.

stearate biosynthesis III (fungi)
- Palmitoyl-ACP + H+ + Malonyl-acyl-carrierprotein- <=> CO2 + ACP + 3-Oxostearoyl-[acp] in the cytosol. Hexadecanoyl-[acyl-carrier-protein]:malonyl-[acyl-carrier-protein]  C-acyltransferase, no gene assigned.

L-tyrosine degradation III
- L-Alanine => Pyruvate + L-Tyrosine in the cytosol. rxn45449_c, no gene assigned.

superpathway of coenzyme A biosynthesis III (mammals)
- ADP + H+ => ATP + PAN in the cytosol. type III pantothenate kinase (EC 2.7.1.33), no gene assigned.

phosphinothricin tripeptide biosynthesis
- AcDMPT-L-Alanyl-PhsB + ATP + L-Alanine <=> PPi + AMP + H+ in the cytosol. rxn42801_c, no gene assigned.

phosalacine biosynthesis
- ATP + L-Leucine + AcDMPT-L-Alanyl-PhsB <=> PPi + AMP + H+ in the cytosol. rxn44117_c, no gene assigned.

L-phenylalanine degradation III
- L-Alanine => Pyruvate + L-Phenylalanine in the cytosol. rxn48224_c, no gene assigned.